# Biosynthesis of amino acids - Cytobacillus spongiae
KEGG pathway cspg01230
Organism: Cytobacillus spongiae (Prokaryotes > Bacteria > Bacilli > Cytobacillus)
Genes are placed on KEGG's reference pathway by orthology. The organism may not use every step.
Class: Pathway map

This map presents a modular architecture of the biosynthesis pathways of twenty amino acids, which may be viewed as consisting of the core part and its extensions. The core part is the KEGG module for conversion of three-carbon compounds from glyceraldehyde-3P to pyruvate, together with the pathways around serine and glycine. This KEGG module is the most conserved one in the KEGG MODULE database and is found in almost all the completely sequenced genomes. The extensions are the pathways containing the reaction modules RM001, RM033, RM032, and RM002 for biosynthesis of branched-chain amino acids (left) and basic amino acids (bottom), and the pathways for biosynthesis of histidine and aromatic amino acids (top right). It is interesting to note that the so-called essential amino acids that cannot be synthesized in human and other organisms generally appear in these extensions. Furthermore, the bottom extension of basic amino acids appears to be most divergent containing multiple pathways for lysine biosynthesis and multiple gene sets for arginine biosynthesis.

## Valine/isoleucine biosynthesis, pyruvate => valine / 2-oxobutanoate => isoleucine (module M00019, complete in this genome)
(1) Pyruvate => (S)-2-Acetolactate. (S)-2-Acetolactate + CO2 <=> 2 Pyruvate (R00226, EC 2.2.1.6). Catalysed by acetolactate synthase I/II/III large subunit: ilvB (LS684_15685), LS684_18140; acetolactate synthase I/III small subunit: ilvN (LS684_15680).
(2) (S)-2-Acetolactate <=> 3-Hydroxy-3-methyl-2-oxobutanoic acid (R05071, EC 1.1.1.86). Catalysed by ketol-acid reductoisomerase: ilvC (LS684_15675).
(3) 3-Hydroxy-3-methyl-2-oxobutanoic acid => (R)-2,3-Dihydroxy-3-methylbutanoate. (R)-2,3-Dihydroxy-3-methylbutanoate + NADP+ <=> 3-Hydroxy-3-methyl-2-oxobutanoic acid + NADPH + H+ (R04440, EC 1.1.1.86). Catalysed by ketol-acid reductoisomerase: ilvC.
* Alternative to steps 2-3: (S)-2-Acetolactate => (R)-2,3-Dihydroxy-3-methylbutanoate. (R)-2,3-Dihydroxy-3-methylbutanoate + NADP+ <=> (S)-2-Acetolactate + NADPH + H+ (R04439, EC 1.1.1.86). Catalysed by ketol-acid reductoisomerase: ilvC.
(4) (R)-2,3-Dihydroxy-3-methylbutanoate => 3-Methyl-2-oxobutanoic acid. (R)-2,3-Dihydroxy-3-methylbutanoate <=> 3-Methyl-2-oxobutanoic acid + H2O (R04441, EC 4.2.1.9). Catalysed by dihydroxy-acid dehydratase: ilvD (LS684_12720).
(5) 3-Methyl-2-oxobutanoic acid <=> L-Valine. L-Valine + 2-Oxoglutarate <=> 3-Methyl-2-oxobutanoic acid + L-Glutamate (R01214, EC 2.6.1.42). Catalysed by branched-chain amino acid aminotransferase: ilvE (LS684_15690).
(6) New starting compound: 2-Oxobutanoate => (S)-2-Aceto-2-hydroxybutanoate. Pyruvate + 2-Oxobutanoate <=> (S)-2-Aceto-2-hydroxybutanoate + CO2 (R08648, EC 2.2.1.6). Catalysed by acetolactate synthase I/II/III large subunit: ilvB, LS684_18140; acetolactate synthase I/III small subunit: ilvN.
(7) (S)-2-Aceto-2-hydroxybutanoate <=> (R)-3-Hydroxy-3-methyl-2-oxopentanoate (R05069, EC 1.1.1.86). Catalysed by ketol-acid reductoisomerase: ilvC.
(8) (R)-3-Hydroxy-3-methyl-2-oxopentanoate => (R)-2,3-Dihydroxy-3-methylpentanoate. (R)-2,3-Dihydroxy-3-methylpentanoate + NADP+ <=> (R)-3-Hydroxy-3-methyl-2-oxopentanoate + NADPH + H+ (R05068, EC 1.1.1.86). Catalysed by ketol-acid reductoisomerase: ilvC.
(9) (R)-2,3-Dihydroxy-3-methylpentanoate => (S)-3-Methyl-2-oxopentanoic acid. (R)-2,3-Dihydroxy-3-methylpentanoate <=> (S)-3-Methyl-2-oxopentanoic acid + H2O (R05070, EC 4.2.1.9). Catalysed by dihydroxy-acid dehydratase: ilvD.
(10) (S)-3-Methyl-2-oxopentanoic acid <=> L-Isoleucine. L-Isoleucine + 2-Oxoglutarate <=> (S)-3-Methyl-2-oxopentanoic acid + L-Glutamate (R02199, EC 2.6.1.42). Catalysed by branched-chain amino acid aminotransferase: ilvE.

## Lysine biosynthesis, acetyl-DAP pathway, aspartate => lysine (module M00525, complete in this genome)
(1) L-Aspartate => 4-Phospho-L-aspartate. ATP + L-Aspartate <=> ADP + 4-Phospho-L-aspartate (R00480, EC 2.7.2.4). Catalysed by aspartate kinase: dapG (LS684_08520), LS684_15765, dapG (LS684_20545).
(2) 4-Phospho-L-aspartate => L-Aspartate 4-semialdehyde. L-Aspartate 4-semialdehyde + Orthophosphate + NADP+ <=> 4-Phospho-L-aspartate + NADPH + H+ (R02291, EC 1.2.1.11). Catalysed by aspartate-semialdehyde dehydrogenase: asd (LS684_08515), asd (LS684_20540).
(3) L-Aspartate 4-semialdehyde => (2S,4S)-4-Hydroxy-2,3,4,5-tetrahydrodipicolinate. L-Aspartate 4-semialdehyde + Pyruvate <=> (2S,4S)-4-Hydroxy-2,3,4,5-tetrahydrodipicolinate + H2O (R10147, EC 4.3.3.7). Catalysed by 4-hydroxy-tetrahydrodipicolinate synthase: dapA (LS684_08525), dapA (LS684_20550).
(4) (2S,4S)-4-Hydroxy-2,3,4,5-tetrahydrodipicolinate => 2,3,4,5-Tetrahydrodipicolinate. 2,3,4,5-Tetrahydrodipicolinate + NAD+ + H2O <=> (2S,4S)-4-Hydroxy-2,3,4,5-tetrahydrodipicolinate + NADH + H+ (R04198, EC 1.17.1.8). Catalysed by 4-hydroxy-tetrahydrodipicolinate reductase: dapB (LS684_13210). Alternatively: 2,3,4,5-Tetrahydrodipicolinate + NADP+ + H2O <=> (2S,4S)-4-Hydroxy-2,3,4,5-tetrahydrodipicolinate + NADPH + H+ (R04199, EC 1.17.1.8). Catalysed by 4-hydroxy-tetrahydrodipicolinate reductase: dapB.
(5) 2,3,4,5-Tetrahydrodipicolinate => N-Acetyl-L-2-amino-6-oxopimelate. 2,3,4,5-Tetrahydrodipicolinate + Acetyl-CoA + H2O <=> N-Acetyl-L-2-amino-6-oxopimelate + CoA (R04364, EC 2.3.1.89). Catalysed by tetrahydrodipicolinate N-acetyltransferase: dapD (LS684_07260).
(6) N-Acetyl-L-2-amino-6-oxopimelate => N6-Acetyl-LL-2,6-diaminoheptanedioate. N6-Acetyl-LL-2,6-diaminoheptanedioate + 2-Oxoglutarate <=> N-Acetyl-L-2-amino-6-oxopimelate + L-Glutamate (R04467, EC 2.6.1.-). Catalysed by aminotransferase: LS684_07125.
(7) N6-Acetyl-LL-2,6-diaminoheptanedioate => LL-2,6-Diaminoheptanedioate. N6-Acetyl-LL-2,6-diaminoheptanedioate + H2O <=> Acetate + LL-2,6-Diaminoheptanedioate (R02733, EC 3.5.1.47). Catalysed by N-acetyldiaminopimelate deacetylase: LS684_07265.
(8) LL-2,6-Diaminoheptanedioate <=> meso-2,6-Diaminoheptanedioate (R02735, EC 5.1.1.7). Catalysed by diaminopimelate epimerase: dapF (LS684_12090), dapF (LS684_23755).
(9) meso-2,6-Diaminoheptanedioate => L-Lysine. meso-2,6-Diaminoheptanedioate <=> L-Lysine + CO2 (R00451, EC 4.1.1.20). Catalysed by diaminopimelate decarboxylase: lysA (LS684_02785).

## Methionine biosynthesis, aspartate => homoserine => methionine (module M00017, complete in this genome)
(1) L-Aspartate => 4-Phospho-L-aspartate. Reaction R00480 (dapG, LS684_15765), as in step 1 of module M00525.
(2) 4-Phospho-L-aspartate => L-Aspartate 4-semialdehyde. Reaction R02291 (asd), as in step 2 of module M00525.
(3) L-Aspartate 4-semialdehyde => L-Homoserine. L-Homoserine + NAD+ <=> L-Aspartate 4-semialdehyde + NADH + H+ (R01773, EC 1.1.1.3). Catalysed by homoserine dehydrogenase: LS684_04525, LS684_17500. Alternatively: L-Homoserine + NADP+ <=> L-Aspartate 4-semialdehyde + NADPH + H+ (R01775, EC 1.1.1.3). Catalysed by homoserine dehydrogenase: LS684_04525, LS684_17500.
(4) L-Homoserine => O-Succinyl-L-homoserine. Succinyl-CoA + L-Homoserine <=> CoA + O-Succinyl-L-homoserine (R01777, EC 2.3.1.46). Catalysed by homoserine O-succinyltransferase/O-acetyltransferase: metA (LS684_12780).
(5) O-Succinyl-L-homoserine => L-Cystathionine. O-Succinyl-L-homoserine + L-Cysteine <=> L-Cystathionine + Succinate (R03260, EC 2.5.1.48). Catalysed by cystathionine gamma-synthase: LS684_21410.
(6) From the product of step 3: L-Homoserine => O-Phospho-L-homoserine. ATP + L-Homoserine <=> ADP + O-Phospho-L-homoserine (R01771, EC 2.7.1.39). Catalysed by homoserine kinase: thrB (LS684_17490).
(7) O-Phospho-L-homoserine => L-Cystathionine. Reaction R13363. No gene is listed for this step.
(8) L-Cystathionine => L-Homocysteine. L-Cystathionine + H2O <=> L-Homocysteine + Ammonia + Pyruvate (R01286, EC 4.4.1.13). Catalysed by cysteine-S-conjugate beta-lyase: metC (LS684_21415); cysteine-S-conjugate beta-lyase: LS684_17250.
(9) L-Homocysteine => L-Methionine. 5-Methyltetrahydrofolate + L-Homocysteine <=> Tetrahydrofolate + L-Methionine (R00946, EC 2.1.1.13). Catalysed by 5-methyltetrahydrofolate--homocysteine methyltransferase: metH (LS684_21425); methionine synthase / methylenetetrahydrofolate reductase (NADH): LS684_21420.

## Histidine biosynthesis, PRPP => histidine (module M00026, complete in this genome)
(1) 5-Phospho-alpha-D-ribose 1-diphosphate => 1-(5-Phospho-D-ribosyl)-ATP. 1-(5-Phospho-D-ribosyl)-ATP + Diphosphate <=> ATP + 5-Phospho-alpha-D-ribose 1-diphosphate (R01071, EC 2.4.2.17). Catalysed by ATP phosphoribosyltransferase: hisG (LS684_18360); ATP phosphoribosyltransferase regulatory subunit: LS684_18365.
(2) 1-(5-Phospho-D-ribosyl)-ATP => Phosphoribosyl-AMP. 1-(5-Phospho-D-ribosyl)-ATP + H2O <=> Phosphoribosyl-AMP + Diphosphate (R04035, EC 3.6.1.31). Catalysed by phosphoribosyl-AMP cyclohydrolase / phosphoribosyl-ATP pyrophosphohydrolase: hisIE (LS684_18330).
(3) Phosphoribosyl-AMP => 5-(5-Phospho-D-ribosylaminoformimino)-1-(5-phosphoribosyl)-imidazole-4-carboxamide. Phosphoribosyl-AMP + H2O <=> 5-(5-Phospho-D-ribosylaminoformimino)-1-(5-phosphoribosyl)-imidazole-4-carboxamide (R04037, EC 3.5.4.19). Catalysed by phosphoribosyl-AMP cyclohydrolase / phosphoribosyl-ATP pyrophosphohydrolase: hisIE.
(4) 5-(5-Phospho-D-ribosylaminoformimino)-1-(5-phosphoribosyl)-imidazole-4-carboxamide <=> N-(5'-Phospho-D-1'-ribulosylformimino)-5-amino-1-(5''-phospho-D-ribosyl)-4-imidazolecarboxamide (R04640, EC 5.3.1.16). Catalysed by phosphoribosylformimino-5-aminoimidazole carboxamide ribotide isomerase: hisA (LS684_18340).
(5) N-(5'-Phospho-D-1'-ribulosylformimino)-5-amino-1-(5''-phospho-D-ribosyl)-4-imidazolecarboxamide => D-erythro-1-(Imidazol-4-yl)glycerol 3-phosphate. N-(5'-Phospho-D-1'-ribulosylformimino)-5-amino-1-(5''-phospho-D-ribosyl)-4-imidazolecarboxamide + L-Glutamine <=> D-erythro-1-(Imidazol-4-yl)glycerol 3-phosphate + 1-(5'-Phosphoribosyl)-5-amino-4-imidazolecarboxamide + L-Glutamate (R04558, EC 4.3.2.10). Catalysed by imidazole glycerol-phosphate synthase subunit HisF: hisF (LS684_18335); imidazole glycerol-phosphate synthase subunit HisH: hisH (LS684_18345).
(6) D-erythro-1-(Imidazol-4-yl)glycerol 3-phosphate => 3-(Imidazol-4-yl)-2-oxopropyl phosphate. D-erythro-1-(Imidazol-4-yl)glycerol 3-phosphate <=> 3-(Imidazol-4-yl)-2-oxopropyl phosphate + H2O (R03457, EC 4.2.1.19). Catalysed by imidazoleglycerol-phosphate dehydratase: hisB (LS684_18350).
(7) 3-(Imidazol-4-yl)-2-oxopropyl phosphate => L-Histidinol phosphate. L-Histidinol phosphate + 2-Oxoglutarate <=> 3-(Imidazol-4-yl)-2-oxopropyl phosphate + L-Glutamate (R03243, EC 2.6.1.9). Catalysed by histidinol-phosphate aminotransferase: hisC (LS684_13285).
(8) L-Histidinol phosphate => L-Histidinol. L-Histidinol phosphate + H2O <=> L-Histidinol + Orthophosphate (R03013, EC 3.1.3.15). Catalysed by histidinol-phosphatase (PHP family): LS684_13530, hisJ (LS684_16260).
(9) L-Histidinol => L-Histidinal. L-Histidinol + NAD+ <=> L-Histidinal + NADH + H+ (R03012, EC 1.1.1.23). Catalysed by histidinol dehydrogenase: hisD (LS684_18355).
(10) L-Histidinal => L-Histidine. L-Histidinal + H2O + NAD+ <=> L-Histidine + NADH + H+ (R01163, EC 1.1.1.23). Catalysed by histidinol dehydrogenase: hisD.

## Shikimate pathway, phosphoenolpyruvate + erythrose-4P => chorismate (module M00022, complete in this genome)
(1) Phosphoenolpyruvate + D-Erythrose 4-phosphate => 2-Dehydro-3-deoxy-D-arabino-heptonate 7-phosphate. Phosphoenolpyruvate + D-Erythrose 4-phosphate + H2O <=> 2-Dehydro-3-deoxy-D-arabino-heptonate 7-phosphate + Orthophosphate (R01826, EC 2.5.1.54). Catalysed by 3-deoxy-7-phosphoheptulonate synthase / chorismate mutase: LS684_16345.
(2) 2-Dehydro-3-deoxy-D-arabino-heptonate 7-phosphate => 3-Dehydroquinate. 2-Dehydro-3-deoxy-D-arabino-heptonate 7-phosphate <=> 3-Dehydroquinate + Orthophosphate (R03083, EC 4.2.3.4). Catalysed by 3-dehydroquinate synthase: aroB (LS684_13295).
(3) 3-Dehydroquinate => 3-Dehydroshikimate. 3-Dehydroquinate <=> 3-Dehydroshikimate + H2O (R03084, EC 4.2.1.10). Catalysed by 3-dehydroquinate dehydratase II: aroQ (LS684_14260).
(4) 3-Dehydroshikimate => Shikimate. Shikimate + NADP+ <=> 3-Dehydroshikimate + NADPH + H+ (R02413, EC 1.1.1.25). Catalysed by shikimate dehydrogenase: aroE (LS684_14985).
(5) Shikimate => Shikimate 3-phosphate. ATP + Shikimate <=> ADP + Shikimate 3-phosphate (R02412, EC 2.7.1.71). Catalysed by shikimate kinase: LS684_14340.
(6) Shikimate 3-phosphate => 5-O-(1-Carboxyvinyl)-3-phosphoshikimate. Phosphoenolpyruvate + Shikimate 3-phosphate <=> Orthophosphate + 5-O-(1-Carboxyvinyl)-3-phosphoshikimate (R03460, EC 2.5.1.19). Catalysed by 3-phosphoshikimate 1-carboxyvinyltransferase: aroA (LS684_13275).
(7) 5-O-(1-Carboxyvinyl)-3-phosphoshikimate => Chorismate. 5-O-(1-Carboxyvinyl)-3-phosphoshikimate <=> Chorismate + Orthophosphate (R01714, EC 4.2.3.5). Catalysed by chorismate synthase: aroC (LS684_13300).

## Glycolysis, core module involving three-carbon compounds (module M00002, complete in this genome)
(1) Glycerone phosphate <=> D-Glyceraldehyde 3-phosphate. D-Glyceraldehyde 3-phosphate <=> Glycerone phosphate (R01015, EC 5.3.1.1). Catalysed by triosephosphate isomerase (TIM): tpiA (LS684_18250).
(2) D-Glyceraldehyde 3-phosphate <=> 3-Phospho-D-glyceroyl phosphate. D-Glyceraldehyde 3-phosphate + Orthophosphate + NAD+ <=> 3-Phospho-D-glyceroyl phosphate + NADH + H+ (R01061, EC 1.2.1.12, 1.2.1.59). Catalysed by glyceraldehyde 3-phosphate dehydrogenase (phosphorylating): gap (LS684_18260); glyceraldehyde-3-phosphate dehydrogenase (NAD(P)+) (phosphorylating): LS684_15975. Alternatively: D-Glyceraldehyde 3-phosphate + Orthophosphate + NADP+ <=> 3-Phospho-D-glyceroyl phosphate + NADPH + H+ (R01063, EC 1.2.1.59). Catalysed by glyceraldehyde-3-phosphate dehydrogenase (NAD(P)+) (phosphorylating): LS684_15975.
(3) 3-Phospho-D-glyceroyl phosphate <=> 3-Phospho-D-glycerate. ATP + 3-Phospho-D-glycerate <=> ADP + 3-Phospho-D-glyceroyl phosphate (R01512, EC 2.7.2.3). Catalysed by phosphoglycerate kinase: LS684_18255.
(4) 3-Phospho-D-glycerate <=> 2-Phospho-D-glycerate. 2-Phospho-D-glycerate <=> 3-Phospho-D-glycerate (R01518, EC 5.4.2.11, 5.4.2.12). Catalysed by 2,3-bisphosphoglycerate-dependent phosphoglycerate mutase: LS684_13895; 2,3-bisphosphoglycerate-independent phosphoglycerate mutase: gpmI (LS684_18245).
(5) 2-Phospho-D-glycerate <=> Phosphoenolpyruvate. 2-Phospho-D-glycerate <=> Phosphoenolpyruvate + H2O (R00658, EC 4.2.1.11). Catalysed by enolase 1/2/3: eno (LS684_18240).
(6) Phosphoenolpyruvate => Pyruvate. ATP + Pyruvate <=> ADP + Phosphoenolpyruvate (R00200, EC 2.7.1.40). Catalysed by pyruvate kinase: pyk (LS684_16060).

## Tryptophan biosynthesis, chorismate => tryptophan (module M00023, complete in this genome)
(1) Chorismate => Anthranilate. Chorismate + Ammonia <=> Anthranilate + Pyruvate + H2O (R00985, EC 4.1.3.27). Catalysed by anthranilate synthase component I: trpE (LS684_11870), trpE (LS684_23660); anthranilate synthase component II: LS684_11865, LS684_23655. Alternatively: Chorismate + L-Glutamine <=> Anthranilate + Pyruvate + L-Glutamate (R00986, EC 4.1.3.27). Catalysed by anthranilate synthase component I: trpE; anthranilate synthase component II: LS684_11865, LS684_23655.
(2) Anthranilate => N-(5-Phospho-D-ribosyl)anthranilate. N-(5-Phospho-D-ribosyl)anthranilate + Diphosphate <=> Anthranilate + 5-Phospho-alpha-D-ribose 1-diphosphate (R01073, EC 2.4.2.18). Catalysed by anthranilate phosphoribosyltransferase: trpD (LS684_11860), trpD (LS684_23650).
(3) N-(5-Phospho-D-ribosyl)anthranilate <=> 1-(2-Carboxyphenylamino)-1-deoxy-D-ribulose 5-phosphate (R03509, EC 5.3.1.24). Catalysed by phosphoribosylanthranilate isomerase: LS684_11850, LS684_23640.
(4) 1-(2-Carboxyphenylamino)-1-deoxy-D-ribulose 5-phosphate => Indoleglycerol phosphate. 1-(2-Carboxyphenylamino)-1-deoxy-D-ribulose 5-phosphate <=> Indoleglycerol phosphate + CO2 + H2O (R03508, EC 4.1.1.48). Catalysed by indole-3-glycerol phosphate synthase: trpC (LS684_11855), trpC (LS684_23645).
(5) Indoleglycerol phosphate => L-Tryptophan. L-Serine + Indoleglycerol phosphate <=> L-Tryptophan + D-Glyceraldehyde 3-phosphate + H2O (R02722, EC 4.2.1.20). Catalysed by tryptophan synthase alpha chain: trpA (LS684_11840), trpA (LS684_23630); tryptophan synthase beta chain: trpB (LS684_11845), trpB (LS684_23635).

## Ornithine biosynthesis, glutamate => ornithine (module M00028, complete in this genome)
(1) L-Glutamate => N-Acetyl-L-glutamate. Acetyl-CoA + L-Glutamate <=> CoA + N-Acetyl-L-glutamate (R00259, EC 2.3.1.1). Catalysed by glutamate N-acetyltransferase / amino-acid N-acetyltransferase: argJ (LS684_06000).
(2) N-Acetyl-L-glutamate => N-Acetyl-L-glutamate 5-phosphate. ATP + N-Acetyl-L-glutamate <=> ADP + N-Acetyl-L-glutamate 5-phosphate (R02649, EC 2.7.2.8). Catalysed by acetylglutamate kinase: argB (LS684_06005).
(3) N-Acetyl-L-glutamate 5-phosphate => N-Acetyl-L-glutamate 5-semialdehyde. N-Acetyl-L-glutamate 5-semialdehyde + Orthophosphate + NADP+ <=> N-Acetyl-L-glutamate 5-phosphate + NADPH + H+ (R03443, EC 1.2.1.38). Catalysed by N-acetyl-gamma-glutamyl-phosphate reductase: argC (LS684_05995).
(4) N-Acetyl-L-glutamate 5-semialdehyde => N-Acetylornithine. N-Acetylornithine + 2-Oxoglutarate <=> N-Acetyl-L-glutamate 5-semialdehyde + L-Glutamate (R02283, EC 2.6.1.11). Catalysed by acetylornithine/N-succinyldiaminopimelate aminotransferase: LS684_06010.
(5) N-Acetylornithine => L-Ornithine. N-Acetylornithine + H2O <=> Acetate + L-Ornithine (R00669, EC 3.5.1.16). Catalysed by acetylornithine deacetylase: LS684_12480, LS684_24040. Alternatively: N-Acetylornithine + L-Glutamate <=> L-Ornithine + N-Acetyl-L-glutamate (R02282, EC 2.3.1.35). Catalysed by glutamate N-acetyltransferase / amino-acid N-acetyltransferase: argJ.

## Cysteine biosynthesis, methionine => cysteine (module M00609, complete in this genome)
(1) L-Methionine => S-Adenosyl-L-methionine. Orthophosphate + Diphosphate + S-Adenosyl-L-methionine <=> ATP + L-Methionine + H2O (R00177, EC 2.5.1.6). Catalysed by S-adenosylmethionine synthetase: metK (LS684_16750).
(2) S-Adenosyl-L-methionine <=> S-Adenosyl-L-homocysteine (R10404, EC 2.1.1.-). Catalysed by putative AdoMet-dependent methyltransferase: LS684_14040.
(3) S-Adenosyl-L-homocysteine => S-Ribosyl-L-homocysteine. S-Adenosyl-L-homocysteine + H2O <=> S-Ribosyl-L-homocysteine + Adenine (R00194, EC 3.2.2.9). Catalysed by adenosylhomocysteine nucleosidase: mtnN (LS684_15045), LS684_21390.
(4) S-Ribosyl-L-homocysteine => L-Homocysteine. S-Ribosyl-L-homocysteine <=> (S)-4,5-Dihydroxypentane-2,3-dione + L-Homocysteine (R01291, EC 4.4.1.21). Catalysed by S-ribosylhomocysteine lyase: LS684_14035.
(5) L-Homocysteine => L-Cystathionine. O-Acetyl-L-serine + L-Homocysteine <=> L-Cystathionine + Acetate (R10305, EC 2.5.1.134). Catalysed by cystathionine beta-synthase (O-acetyl-L-serine): LS684_14030.
(6) L-Cystathionine => L-Cysteine. L-Cystathionine + H2O <=> L-Cysteine + Ammonia + 2-Oxobutanoate (R01001, EC 4.4.1.1). Catalysed by cystathionine gamma-lyase / homocysteine desulfhydrase: LS684_14025.

## Pentose phosphate pathway, non-oxidative phase, fructose-6P => ribose-5P (module M00007, complete in this genome)
(1) D-Fructose 6-phosphate + D-Glyceraldehyde 3-phosphate <=> D-Erythrose 4-phosphate + D-Xylulose 5-phosphate (R01067, EC 2.2.1.1). Catalysed by transketolase: tkt (LS684_08805), tkt (LS684_21195).
(2) D-Erythrose 4-phosphate + D-Fructose 6-phosphate <=> Sedoheptulose 7-phosphate + D-Glyceraldehyde 3-phosphate. Sedoheptulose 7-phosphate + D-Glyceraldehyde 3-phosphate <=> D-Erythrose 4-phosphate + D-Fructose 6-phosphate (R08575, EC 2.2.1.2). Catalysed by transaldolase: fsa (LS684_19415).
(3) Sedoheptulose 7-phosphate + D-Glyceraldehyde 3-phosphate <=> D-Ribose 5-phosphate + D-Xylulose 5-phosphate (R01641, EC 2.2.1.1). Catalysed by transketolase: tkt.
(4) D-Xylulose 5-phosphate <=> D-Ribulose 5-phosphate. D-Ribulose 5-phosphate <=> D-Xylulose 5-phosphate (R01529, EC 5.1.3.1). Catalysed by ribulose-phosphate 3-epimerase: rpe (LS684_08010).
(5) D-Ribulose 5-phosphate <=> D-Ribose 5-phosphate. D-Ribose 5-phosphate <=> D-Ribulose 5-phosphate (R01056, EC 5.3.1.6). Catalysed by ribose 5-phosphate isomerase B: rpiB (LS684_19340).

## Serine biosynthesis, glycerate-3P => serine (module M00020, complete in this genome)
(1) 3-Phospho-D-glycerate <=> 3-Phosphonooxypyruvate. 3-Phospho-D-glycerate + NAD+ <=> 3-Phosphonooxypyruvate + NADH + H+ (R01513, EC 1.1.1.95). Catalysed by D-3-phosphoglycerate dehydrogenase / 2-oxoglutarate reductase: serA (LS684_13525).
(2) 3-Phosphonooxypyruvate <=> O-Phospho-L-serine. O-Phospho-L-serine + 2-Oxoglutarate <=> 3-Phosphonooxypyruvate + L-Glutamate (R04173, EC 2.6.1.52). Catalysed by phosphoserine aminotransferase: serC (LS684_05475).
(3) O-Phospho-L-serine => L-Serine. O-Phospho-L-serine + H2O <=> L-Serine + Orthophosphate (R00582, EC 3.1.3.3). Catalysed by phosphoserine phosphatase: LS684_22930.

## Citrate cycle, first carbon oxidation, oxaloacetate => 2-oxoglutarate (module M00010, complete in this genome)
(1) Oxaloacetate + Acetyl-CoA => Citrate. Citrate + CoA <=> Acetyl-CoA + H2O + Oxaloacetate (R00351, EC 2.3.3.5). Catalysed by 2-methylcitrate synthase: citZ (LS684_16035).
(2) Citrate => Isocitrate. Citrate <=> cis-Aconitate + H2O (R01325, EC 4.2.1.3). Catalysed by aconitate hydratase A / 2-methylisocitrate dehydratase: acnA (LS684_10420), acnA (LS684_22385). Then: Isocitrate <=> cis-Aconitate + H2O (R01900, EC 4.2.1.3). Catalysed by aconitate hydratase A / 2-methylisocitrate dehydratase: acnA. Alternatively: Citrate <=> Isocitrate (R01324, EC 4.2.1.3). Catalysed by aconitate hydratase A / 2-methylisocitrate dehydratase: acnA.
(3) Isocitrate => 2-Oxoglutarate. Isocitrate + NADP+ <=> Oxalosuccinate + NADPH + H+ (R01899, EC 1.1.1.42). Catalysed by isocitrate dehydrogenase: icd (LS684_16030). Then: Oxalosuccinate <=> 2-Oxoglutarate + CO2 (R00268, EC 1.1.1.42). Catalysed by isocitrate dehydrogenase: icd. Alternatively: Isocitrate + NADP+ <=> 2-Oxoglutarate + CO2 + NADPH + H+ (R00267, EC 1.1.1.42). Catalysed by isocitrate dehydrogenase: icd.

## Proline biosynthesis, glutamate => proline (module M00015, complete in this genome)
(1) L-Glutamate => L-Glutamyl 5-phosphate. ATP + L-Glutamate <=> ADP + L-Glutamyl 5-phosphate (R00239, EC 2.7.2.11). Catalysed by glutamate 5-kinase: proB (LS684_12275), proB (LS684_23135).
(2) L-Glutamyl 5-phosphate => L-Glutamate 5-semialdehyde. L-Glutamate 5-semialdehyde + Orthophosphate + NADP+ <=> L-Glutamyl 5-phosphate + NADPH + H+ (R03313, EC 1.2.1.41). Catalysed by glutamate-5-semialdehyde dehydrogenase: LS684_12270, LS684_23130.
(3) L-Glutamate 5-semialdehyde => (S)-1-Pyrroline-5-carboxylate. L-Glutamate 5-semialdehyde <=> (S)-1-Pyrroline-5-carboxylate + H2O (R03314). Non-enzymatic.
(4) (S)-1-Pyrroline-5-carboxylate => L-Proline. L-Proline + NADP+ <=> (S)-1-Pyrroline-5-carboxylate + NADPH + H+ (R01251, EC 1.5.1.2). Catalysed by pyrroline-5-carboxylate reductase: proC (LS684_04555), proC (LS684_12280), proC (LS684_13850), proC (LS684_23140).

## Arginine biosynthesis, ornithine => arginine (module M00844, complete in this genome)
(1) Carbamoyl phosphate + L-Ornithine => L-Citrulline. Carbamoyl phosphate + L-Ornithine <=> Orthophosphate + L-Citrulline (R01398, EC 2.1.3.3). Catalysed by ornithine carbamoyltransferase: argF (LS684_06025).
(2) L-Citrulline + L-Aspartate => N-(L-Arginino)succinate. ATP + L-Citrulline + L-Aspartate <=> AMP + Diphosphate + N-(L-Arginino)succinate (R01954, EC 6.3.4.5). Catalysed by argininosuccinate synthase: LS684_16160.
(3) N-(L-Arginino)succinate => L-Arginine + Fumarate. N-(L-Arginino)succinate <=> Fumarate + L-Arginine (R01086, EC 4.3.2.1). Catalysed by argininosuccinate lyase: argH (LS684_16155).

## Cysteine biosynthesis, serine => cysteine (module M00021, complete in this genome)
(1) L-Serine => O-Acetyl-L-serine. L-Serine + Acetyl-CoA <=> O-Acetyl-L-serine + CoA (R00586, EC 2.3.1.30). Catalysed by serine O-acetyltransferase: cysE (LS684_00610).
(2) O-Acetyl-L-serine + Hydrogen sulfide => L-Cysteine. O-Acetyl-L-serine + Hydrogen sulfide <=> L-Cysteine + Acetate (R00897, EC 2.5.1.47). Catalysed by cysteine synthase: cysK (LS684_00435), cysK (LS684_16535).

## Lysine biosynthesis, succinyl-DAP pathway, aspartate => lysine (module M00016, partly present)
(1) L-Aspartate => 4-Phospho-L-aspartate. Reaction R00480 (dapG, LS684_15765), as in step 1 of module M00525.
(2) 4-Phospho-L-aspartate => L-Aspartate 4-semialdehyde. Reaction R02291 (asd), as in step 2 of module M00525.
(3) L-Aspartate 4-semialdehyde => (2S,4S)-4-Hydroxy-2,3,4,5-tetrahydrodipicolinate. Reaction R10147 (dapA), as in step 3 of module M00525.
(4) (2S,4S)-4-Hydroxy-2,3,4,5-tetrahydrodipicolinate => 2,3,4,5-Tetrahydrodipicolinate. Reaction R04198 (dapB), as in step 4 of module M00525. Alternatively: Reaction R04199 (dapB), as in step 4 of module M00525.
(5) 2,3,4,5-Tetrahydrodipicolinate => N-Succinyl-2-L-amino-6-oxoheptanedioate. Reaction R04365. No gene is listed for this step.
(6) N-Succinyl-2-L-amino-6-oxoheptanedioate => N-Succinyl-LL-2,6-diaminoheptanedioate. N-Succinyl-LL-2,6-diaminoheptanedioate + 2-Oxoglutarate <=> N-Succinyl-2-L-amino-6-oxoheptanedioate + L-Glutamate (R04475, EC 2.6.1.17). Catalysed by acetylornithine/N-succinyldiaminopimelate aminotransferase: LS684_06010.
(7) N-Succinyl-LL-2,6-diaminoheptanedioate => LL-2,6-Diaminoheptanedioate. N-Succinyl-LL-2,6-diaminoheptanedioate + H2O <=> Succinate + LL-2,6-Diaminoheptanedioate (R02734, EC 3.5.1.18). Catalysed by succinyl-diaminopimelate desuccinylase: pepV (LS684_16545).
(8) LL-2,6-Diaminoheptanedioate => meso-2,6-Diaminoheptanedioate. Reaction R02735 (dapF), as in step 8 of module M00525.
(9) meso-2,6-Diaminoheptanedioate => L-Lysine. Reaction R00451 (lysA), as in step 9 of module M00525.

## Phenylalanine biosynthesis, chorismate => phenylpyruvate => phenylalanine (module M00024, partly present)
(1) Chorismate <=> Prephenate (R01715, EC 5.4.99.5). Catalysed by chorismate mutase: aroH (LS684_13290); chorismate mutase: LS684_15370; 3-deoxy-7-phosphoheptulonate synthase / chorismate mutase: LS684_16345.
(2) Prephenate => Phenylpyruvate. Prephenate <=> Phenylpyruvate + H2O + CO2 (R01373, EC 4.2.1.51). Catalysed by prephenate dehydratase: pheA (LS684_15365).
(3) Phenylpyruvate => L-Phenylalanine. L-Phenylalanine + 2-Oxoglutarate <=> Phenylpyruvate + L-Glutamate (R00694, EC 2.6.1.1, 2.6.1.9). Catalysed by aspartate aminotransferase: LS684_13145; histidinol-phosphate aminotransferase: hisC.

## Tyrosine biosynthesis, chorismate => HPP => tyrosine (module M00025, partly present)
(1) Chorismate => Prephenate. Reaction R01715 (aroH, LS684_15370, LS684_16345), as in step 1 of module M00024.
(2) Prephenate => 3-(4-Hydroxyphenyl)pyruvate. Prephenate + NAD+ <=> 3-(4-Hydroxyphenyl)pyruvate + CO2 + NADH + H+ (R01728, EC 1.3.1.12). Catalysed by prephenate dehydrogenase: LS684_13280.
(3) 3-(4-Hydroxyphenyl)pyruvate => L-Tyrosine. L-Tyrosine + 2-Oxoglutarate <=> 3-(4-Hydroxyphenyl)pyruvate + L-Glutamate (R00734, EC 2.6.1.1, 2.6.1.9). Catalysed by aspartate aminotransferase: LS684_13145; histidinol-phosphate aminotransferase: hisC.

## Isoleucine biosynthesis, pyruvate => 2-oxobutanoate (module M00535, partly present)
(1) Pyruvate => (R)-2-Methylmalate. Reaction R07399. No gene is listed for this step.
(2) (R)-2-Methylmalate => 2-Methylmaleate. (R)-2-Methylmalate <=> 2-Methylmaleate + H2O (R03896, EC 4.2.1.35). Catalysed by 3-isopropylmalate/(R)-2-methylmalate dehydratase large subunit: leuC (LS684_15660); 3-isopropylmalate/(R)-2-methylmalate dehydratase small subunit: leuD (LS684_15655).
(3) 2-Methylmaleate => D-erythro-3-Methylmalate. 2-Methylmaleate + H2O <=> D-erythro-3-Methylmalate (R03898, EC 4.2.1.35). Catalysed by 3-isopropylmalate/(R)-2-methylmalate dehydratase large subunit: leuC; 3-isopropylmalate/(R)-2-methylmalate dehydratase small subunit: leuD.
(4) D-erythro-3-Methylmalate => 2-Oxobutanoate. 2-Oxobutanoate + CO2 + NADH + H+ <=> D-erythro-3-Methylmalate + NAD+ (R00994, EC 1.1.1.85). Catalysed by 3-isopropylmalate dehydrogenase: leuB (LS684_15665).

## Formaldehyde assimilation, ribulose monophosphate pathway (module M00345, partly present)
(1) D-Ribulose 5-phosphate + Formaldehyde <=> D-arabino-Hex-3-ulose 6-phosphate. Reaction R05338. No gene is listed for this step.
(2) D-arabino-Hex-3-ulose 6-phosphate <=> D-Fructose 6-phosphate. Reaction R05339. No gene is listed for this step.
(3) D-Fructose 6-phosphate <=> D-Fructose 1,6-bisphosphate. ATP + D-Fructose 6-phosphate <=> ADP + D-Fructose 1,6-bisphosphate (R00756, EC 2.7.1.11). Catalysed by 6-phosphofructokinase 1: pfkA (LS684_16065).
(4) D-Fructose 1,6-bisphosphate <=> D-Glyceraldehyde 3-phosphate. D-Fructose 1,6-bisphosphate <=> Glycerone phosphate + D-Glyceraldehyde 3-phosphate (R01068, EC 4.1.2.13). Catalysed by fructose-bisphosphate aldolase, class II: LS684_19420.

## Further reactions
* N-Acetyl-L-citrulline => L-Citrulline. N-Acetyl-L-citrulline + H2O <=> Acetate + L-Citrulline (R09107, EC 3.5.1.16). Catalysed by acetylornithine deacetylase: LS684_12480, LS684_24040.
* L-Threonine => 2-Oxobutanoate. L-Threonine <=> 2-Oxobutanoate + Ammonia (R00996, EC 4.3.1.19). Catalysed by threonine dehydratase: ilvA (LS684_12655).
* L-Arginine => L-Ornithine + Urea. L-Arginine + H2O <=> L-Ornithine + Urea (R00551, EC 3.5.3.1). Catalysed by arginase: rocF (LS684_01000).
* O-Phospho-L-homoserine => L-Threonine. O-Phospho-L-homoserine + H2O <=> L-Threonine + Orthophosphate (R01466, EC 4.2.3.1). Catalysed by threonine synthase: thrC (LS684_17495).
* L-Arogenate => L-Phenylalanine. L-Arogenate <=> L-Phenylalanine + H2O + CO2 (R00691, EC 4.2.1.51). Catalysed by prephenate dehydratase: pheA.
* D-Ribose 5-phosphate => 5-Phospho-alpha-D-ribose 1-diphosphate. ATP + D-Ribose 5-phosphate <=> AMP + 5-Phospho-alpha-D-ribose 1-diphosphate (R01049, EC 2.7.6.1). Catalysed by ribose-phosphate pyrophosphokinase: LS684_00305.
* Pyruvate => Oxaloacetate. ATP + Pyruvate + HCO3- <=> ADP + Orthophosphate + Oxaloacetate (R00344, EC 6.4.1.1). Catalysed by pyruvate carboxylase: pyc (LS684_07480).
* 3-Methyl-2-oxobutanoic acid => alpha-Isopropylmalate. alpha-Isopropylmalate + CoA <=> Acetyl-CoA + 3-Methyl-2-oxobutanoic acid + H2O (R01213, EC 2.3.3.13). Catalysed by 2-isopropylmalate synthase: LS684_15670.
* alpha-Isopropylmalate => (2R,3S)-3-Isopropylmalate. (2R,3S)-3-Isopropylmalate <=> alpha-Isopropylmalate (R10170, EC 4.2.1.33). Catalysed by 3-isopropylmalate/(R)-2-methylmalate dehydratase large subunit: leuC; 3-isopropylmalate/(R)-2-methylmalate dehydratase small subunit: leuD.
* (2R,3S)-3-Isopropylmalate => 4-Methyl-2-oxopentanoate. (2R,3S)-3-Isopropylmalate + NAD+ <=> 4-Methyl-2-oxopentanoate + CO2 + NADH + H+ (R10052, EC 1.1.1.85). Catalysed by 3-isopropylmalate dehydrogenase: leuB.
* L-Aspartate <=> Oxaloacetate. L-Aspartate + 2-Oxoglutarate <=> Oxaloacetate + L-Glutamate (R00355, EC 2.6.1.1). Catalysed by aspartate aminotransferase: LS684_13145.
* L-Aspartate => L-Asparagine. ATP + L-Aspartate + L-Glutamine + H2O <=> AMP + Diphosphate + L-Asparagine + L-Glutamate (R00578, EC 6.3.5.4). Catalysed by asparagine synthase (glutamine-hydrolysing): asnB (LS684_05835), asnB (LS684_16745).
* L-Glutamate => L-Glutamine. ATP + L-Glutamate + Ammonia <=> ADP + Orthophosphate + L-Glutamine (R00253, EC 6.3.1.2). Catalysed by glutamine synthetase: glnA (LS684_08780), glnA (LS684_20910).
* L-Glutamine => L-Glutamate. 2 L-Glutamate + NADP+ <=> L-Glutamine + 2-Oxoglutarate + NADPH + H+ (R00114, EC 1.4.1.13). Catalysed by glutamate synthase (NADPH) large chain: LS684_04010.
* L-Threonine <=> Glycine. L-Threonine <=> Glycine + Acetaldehyde (R00751, EC 4.1.2.48). Catalysed by threonine aldolase: ltaE (LS684_11145), ltaE (LS684_23090).
* Glycine <=> L-Serine. 5,10-Methylenetetrahydrofolate + Glycine + H2O <=> Tetrahydrofolate + L-Serine (R00945, EC 2.1.2.1). Catalysed by glycine hydroxymethyltransferase: LS684_19315.
* L-Serine => Pyruvate. L-Serine <=> Pyruvate + Ammonia (R00220, EC 4.3.1.17, 4.3.1.19). Catalysed by L-serine dehydratase: sdaAB (LS684_08040), sdaAA (LS684_08045); threonine dehydratase: ilvA.
* (S)-1-Pyrroline-5-carboxylate => L-Proline. L-Proline + NAD+ <=> (S)-1-Pyrroline-5-carboxylate + NADH + H+ (R01248, EC 1.5.1.2). Catalysed by pyrroline-5-carboxylate reductase: proC.
* O-Phospho-L-serine => L-Cysteine. O-Phospho-L-serine + Hydrogen sulfide <=> L-Cysteine + Orthophosphate (R07274, EC 2.5.1.47). Catalysed by cysteine synthase: cysK.
* L-Phenylalanine => L-Tyrosine. Tetrahydrobiopterin + L-Phenylalanine + Oxygen <=> Dihydrobiopterin + L-Tyrosine + H2O (R01795, EC 1.14.16.1). Catalysed by phenylalanine-4-hydroxylase: LS684_17995.
* L-Histidinol => L-Histidine. L-Histidinol + 2 NAD+ + H2O <=> L-Histidine + 2 NADH + 2 H+ (R01158, EC 1.1.1.23). Catalysed by histidinol dehydrogenase: hisD.
* L-Leucine <=> 4-Methyl-2-oxopentanoate. L-Leucine + 2-Oxoglutarate <=> 4-Methyl-2-oxopentanoate + L-Glutamate (R01090, EC 2.6.1.42). Catalysed by branched-chain amino acid aminotransferase: ilvE.

## Modules complete in this genome
* Valine/isoleucine biosynthesis, pyruvate => valine / 2-oxobutanoate => isoleucine (M00019)
* Serine biosynthesis, glycerate-3P => serine (M00020)
* Cysteine biosynthesis, serine => cysteine (M00021)
* Shikimate pathway, phosphoenolpyruvate + erythrose-4P => chorismate (M00022)
* Tryptophan biosynthesis, chorismate => tryptophan (M00023)
* Histidine biosynthesis, PRPP => histidine (M00026)
* Ornithine biosynthesis, glutamate => ornithine (M00028)
* Citrate cycle, first carbon oxidation, oxaloacetate => 2-oxoglutarate (M00010)
* Glycolysis, core module involving three-carbon compounds (M00002)
* PRPP biosynthesis, ribose-5P => PRPP (M00005)
* Lysine biosynthesis, acetyl-DAP pathway, aspartate => lysine (M00525)
* Pentose phosphate pathway, non-oxidative phase, fructose-6P => ribose-5P (M00007)
* Proline biosynthesis, glutamate => proline (M00015)
* Methionine biosynthesis, aspartate => homoserine => methionine (M00017)
* Threonine biosynthesis, aspartate => homoserine => threonine (M00018)
* Isoleucine biosynthesis, threonine => 2-oxobutanoate => isoleucine (M00570)
* Leucine biosynthesis, 2-oxoisovalerate => 2-oxoisocaproate (M00432)
* Cysteine biosynthesis, methionine => cysteine (M00609)
* Arginine biosynthesis, ornithine => arginine (M00844)
